Glycine, serine, alanine, and threonine metabolism in Escherichia coli DEC4E
Subsystem of AGORA2 Escherichia coli DEC4E, a genome-scale metabolic model of Escherichia coli DEC4E, version 2.01. It holds 21 reactions and 32 genes.

1. aspartate kinase, irreversible (ASPKi)
   L-aspartate + ATP → 4-Phospho-L-aspartate + ADP  (cytosol)
   Genes: 868153.3.1217.peg or 868153.3.4924.peg or 868153.3.5356.peg

2. aspartate-semialdehyde dehydrogenase (ASAD), EC 1.2.1.11
   L-Aspartate 4-semialdehyde + NADP+ + phosphate ⇌ 4-Phospho-L-aspartate + H+ + NADPH  (cytosol)
   Genes: 868153.3.4373_2.peg

3. choline dehydrogenase (CHOLD), EC 1.1.1.-, 1.1.1.1
   Choline + NAD+ → betaine aldehyde + H+ + NADH  (cytosol)
   Genes: BC73_RS22745 or (BC73_RS01290 or BC73_RS22650 or BC73_RS21630 or BC73_RS04125 or BC73_RS16190)

4. betaine-aldehyde dehydrogenase (BETALDHx), EC 1.2.1.8
   betaine aldehyde + H2O + NAD+ → glycine betaine + 2 H+ + NADH  (cytosol)
   Genes: BC73_RS22740

5. betaine-aldehyde dehydrogenase (BETALDHy), EC 1.2.1.8
   betaine aldehyde + H2O + NADP+ → glycine betaine + 2 H+ + NADPH  (cytosol)
   Genes: BC73_RS22740

6. homoserine dehydrogenase (NADH) (HSDx), EC 1.1.1.3
   L-homoserine + NAD+ ⇌ L-Aspartate 4-semialdehyde + H+ + NADH  (cytosol)
   Genes: 868153.3.4924_1.peg or 868153.3.5356_1.peg

7. homoserine dehydrogenase (NADPH) (HSDy), EC 1.1.1.3
   L-homoserine + NADP+ ⇌ L-Aspartate 4-semialdehyde + H+ + NADPH  (cytosol)
   Genes: 868153.3.4924.peg or 868153.3.5356.peg

8. homoserine kinase (HSK), EC 2.7.1.39
   ATP + L-homoserine → ADP + H+ + O-phosphonato-L-homoserine(2-)  (cytosol)
   Genes: 868153.3.5357_6.peg

9. Threonine Synthase (THRS), EC 4.2.3.1
   H2O + O-phosphonato-L-homoserine(2-) → phosphate + L-threonine  (cytosol)
   Genes: 868153.3.5358.peg

10. Threonine aldolase (THRAi)
   L-threonine → Acetaldehyde + Glycine  (cytosol)
   Genes: 868153.3.1059.peg

11. glycine-cleavage complex (GCCa), EC 1.4.4.2
   Glycine + H+ + Lipoylprotein → S-Aminomethyldihydrolipoylprotein + CO2  (cytosol)
   Genes: BC73_RS07655

12. glycine cleavage complex (GCCb), EC 2.1.2.10
   S-Aminomethyldihydrolipoylprotein + 5,6,7,8-Tetrahydrofolate → Dihydrolipolprotein + 5,10-Methylenetetrahydrofolate + Ammonium  (cytosol)
   Genes: (BC73_RS07645 and BC73_RS07650) or (WP_001028610.1 or BC73_RS09450)

13. glycine-cleavage complex (GCCc), EC 1.8.1.4
   Dihydrolipolprotein + NAD+ → H+ + Lipoylprotein + NADH  (cytosol)
   Genes: BC73_RS00160 or (BC73_RS07655 and BC73_RS07650) or (BC73_RS07650 and unknown genes

14. Glycine Hydroxymethyltransferase, Reversible (GHMT2r), EC 2.1.2.1
   L-serine + 5,6,7,8-Tetrahydrofolate ⇌ Glycine + H2O + 5,10-Methylenetetrahydrofolate  (cytosol)
   Genes: 868153.3.3472.peg

15. glycine C-acetyltransferase (GLYAT), EC 2.3.1.29
   Acetyl-CoA + Glycine ⇌ L-2-amino-3-oxobutanoic acid + CoA  (cytosol)
   Genes: 868153.3.4609_4.peg

16. L-threonine dehydrogenase (THRD), EC 1.1.1.103
   NAD+ + L-threonine → L-2-amino-3-oxobutanoic acid + H+ + NADH  (cytosol)
   Genes: 868153.3.4608.peg

17. L-Threonine Deaminase (THRD_L), EC 4.3.1.19
   L-threonine → 2-Oxobutanoate + Ammonium  (cytosol)
   Genes: 868153.3.4075_2.peg or 868153.3.91_3.peg

18. O-carbamoyl-L-serine ammonia-lyase (decarboxylating; pyruvate-forming) (OCSERAL)
   H2O + H+ + O-Carbamoyl-L-serine ⇌ CO2 + 2 Ammonium + Pyruvate  (cytosol)
   Genes: WP_000626399.1

19. Phosphoserine Transaminase (PSERT), EC 2.6.1.52
   3-phosphonatooxypyruvate(3-) + L-glutamate → 2-Oxoglutarate + O-Phospho-L-serine  (cytosol)
   Genes: 868153.3.1099_2.peg

20. Phosphoserine Phosphatase (L-Serine) (PSP_L), EC 3.1.3.3
   H2O + O-Phospho-L-serine → phosphate + L-serine  (cytosol)
   Genes: 868153.3.5340_4.peg

21. d_Serine deaminase (SERD_D), EC 4.3.1.18
   D-serine → Ammonium + Pyruvate  (cytosol)
   Genes: WP_000426437.1 or BC73_RS10035